Path2Models BMID000000140440: Arachidonic acid metabolism
Organism: Helicobacter pylori (strain PeCan4)
2 reactions and 2 genes.
The model assigns no subsystems; reactions are grouped by the KEGG pathway of their KEGG reaction, so a group may be only a fragment of its pathway. Arrows are two-way because the pipeline did not curate directions.

- arachidonate + 1-acylglycerophosphocholine <=> a 1,2-diacyl-sn-glycero-3-phosphocholine + H2O in the intracellular. Phosphatidylcholine 2-acylhydrolase (EC 3.1.1.4), encoded by HPPC_02460. KEGG R01317.
- H(+) + an L-amino acid + leukotriene C4 <=> 5-L-glutamyl amino acid + leukotriene D4 in the intracellular. (5-Glutamyl)-peptide:amino-acid 5-glutamyltransferase (EC 2.3.2.2), encoded by HPPC_05435. KEGG R03867.